One subsystem of C_beijerinckii_791 (DriesClose/Validation-PaRMMoSaHN), a genome-scale metabolic model of an organism or community that the file does not name: 16 reactions and 4 genes.

reaction | equation | compartment | EC | gene rule | PMID
ATP:2'-deoxy-5-hydroxymethylcytidine-5'-diphosphate phosphotransferase | ATP + 2'-Deoxy-5-hydroxymethylcytidine-5'-diphosphate <-> ADP + 2'-Deoxy-5-hydroxymethylcytidine-5'-triphosphate | cytosol | 2.7.4.6 | HFBJIN_21775 | -
ATP:5-hydroxymethyldeoxycytidylate phosphotransferase | ADP + 2'-Deoxy-5-hydroxymethylcytidine-5'-diphosphate <-> H+ + ATP + 5-Hydroxymethyldeoxycytidylate | cytosol | 2.7.4.13, 2.7.4.12 | HFBJIN_06435 | -
ATP:UDP phosphotransferase | ATP + UDP <-> ADP + UTP | cytosol | 2.7.4.6 | HFBJIN_21775 | -
ATP:GDP phosphotransferase | ATP + GDP <-> ADP + GTP | cytosol | 2.7.4.6 | HFBJIN_21775 | -
ATP:nucleoside-diphosphate phosphotransferase | ATP + NDP <-> ADP + NTP | cytosol | 2.7.4.6 | HFBJIN_21775 | -
ATP:CDP phosphotransferase | ATP + CDP <-> ADP + CTP | cytosol | 2.7.4.6 | HFBJIN_21775 | -
ATP:IDP phosphotransferase | ATP + IDP <-> ADP + ITP | cytosol | 2.7.4.6 | HFBJIN_21775 | -
ATP:dAMP phosphotransferase | H+ + ATP + dAMP <-> ADP + dADP | cytosol | 2.7.4.3 | HFBJIN_01030 or HFBJIN_06435 | -
ATP:dADP phosphotransferase | ATP + dADP <-> ADP + dATP | cytosol | 2.7.4.6 | HFBJIN_21775 | -
ATP:(d)GMP phosphotransferase | H+ + ATP + dGMP <-> ADP + dGDP | cytosol | 2.7.4.8 | HFBJIN_06435 | -
ATP:dGDP phosphotransferase | ATP + dGDP <-> ADP + dGTP | cytosol | 2.7.4.6 | HFBJIN_21775 | -
ATP:dTMP phosphotransferase | H+ + ATP + dTMP <-> ADP + dTDP | cytosol | 2.7.4.12, 2.7.4.13, 2.7.4.9 | HFBJIN_00725 or HFBJIN_06435 | -
ATP:dTDP phosphotransferase | ATP + dTDP <-> ADP + TTP | cytosol | 2.7.4.6 | HFBJIN_21775 | -
ATP:dCDP phosphotransferase | ATP + dCDP <-> ADP + dCTP | cytosol | 2.7.4.6 | HFBJIN_21775 | -
ATP:dUDP phosphotransferase | ATP + dUDP <-> ADP + dUTP | cytosol | 2.7.4.6 | HFBJIN_21775 | -
ATP:dIDP phosphotransferase | ATP + dIDP <-> ADP + dITP | cytosol | 2.7.4.6 | HFBJIN_21775 | -

Subsystem: purine deoxyribonucleosides salvage